Transport in an organism or community that the file does not name
Subsystem of SRR9222021.asm1 (Gibbons-Lab/2021_microbiome_course_data), a genome-scale metabolic model of an organism or community that the file does not name. It holds 146 reactions and 84 genes.
The model file names no subsystems; reactions are grouped by the subsystem or pathway that their identifiers have in BiGG, VMH, KEGG or MetaCyc, so a group may be only a fragment of its pathway.

1. 2 Phosphoglycolate transport inout via proton symport (2PGLYCt6)
   2-Phosphoglycolate [extracellular space] + H+ [extracellular space] <=> 2-Phosphoglycolate [cytosol] + H+ [cytosol]
   MetaNetX MNXR94822

2. 3 methylbutanoic acid transport H symport (3MBAt6)
   3 methylbutanoic acid [cytosol] + H+ [cytosol] <=> 3 methylbutanoic acid [extracellular space] + H+ [extracellular space]

3. MNXR68734 (4HBAt)
   4-Hydroxy-benzyl alcohol [extracellular space] <=> 4-Hydroxy-benzyl alcohol [cytosol]

4. Trans-4-Hydroxy-L-proline transport (transport mechanism unknown - evidence from biolog data) (4HPRO_LT_Et)
   Trans 4 Hydroxy L proline [extracellular space] <=> Trans 4 Hydroxy L proline [cytosol]

5. 5-Dehydro-D-gluconate transport (transport mechanism unknown - evidence from biolog data) (5DGLCN_Et)
   5-Dehydro-D-gluconate [extracellular space] <=> 5-Dehydro-D-gluconate [cytosol]

6. 5 Methylthio D ribose transport inout via proton symport (5MTRt2)
   5-Methylthio-D-ribose [extracellular space] + H+ [extracellular space] => 5-Methylthio-D-ribose [cytosol] + H+ [cytosol]
   MetaNetX MNXR95090

7. Adenosine transport in via proton symport (ADNt2)
   Adenosine [extracellular space] + H+ [extracellular space] => Adenosine [cytosol] + H+ [cytosol]
   Genes: k141_128_61
   Rhea 29987, 29988; MetaNetX MNXR95461

8. L-alanine transport via ABC system (ALAabc)
   L-Alanine [extracellular space] + ATP [cytosol] + H2O [cytosol] => ADP [cytosol] + L-Alanine [cytosol] + H+ [cytosol] + Phosphate [cytosol]
   Genes: k141_131_5 or k141_18_22 or k141_18_24 or k141_25_157
   MetaNetX MNXR95703

9. L-arabinose transport via proton symport (ARBt2r)
   L-Arabinose [extracellular space] + H+ [extracellular space] => L-Arabinose [cytosol] + H+ [cytosol]
   Genes: k141_75_44
   MetaNetX MNXR95936

10. L asparagine reversible transport via proton symport (ASNt2r)
   L-Asparagine [extracellular space] + H+ [extracellular space] => L-Asparagine [cytosol] + H+ [cytosol]
   Genes: k141_25_148
   MetaNetX MNXR96066

11. L-aspartate transport via ABC system (ASPabc), EC 3.6.3.21
   L-Aspartate [extracellular space] + ATP [cytosol] + H2O [cytosol] => ADP [cytosol] + L-Aspartate [cytosol] + H+ [cytosol] + Phosphate [cytosol]
   Genes: k141_116_72 or k141_131_5 or k141_18_22 or k141_25_157 or k141_65_43
   Rhea 29039, 29040; MetaNetX MNXR96103

12. L aspartate reversible transport via proton symport (ASPt2r)
   L-Aspartate [extracellular space] + H+ [extracellular space] => L-Aspartate [cytosol] + H+ [cytosol]
   Genes: k141_25_148
   MetaNetX MNXR96106

13. Calcium efflux  via ABC system (CA2abc1), EC 3.6.3.8
   ATP [cytosol] + Calcium [cytosol] + H2O [cytosol] => ADP [cytosol] + Calcium [extracellular space] + H+ [cytosol] + Phosphate [cytosol]
   Genes: k141_18_82
   Rhea 18105, 18106; MetaNetX MNXR96435

14. Cytochrome c peroxidase (CCPpp)
   2 Ferrocytochrome c C42H53FeN8O6S2 [cytosol] + Hydrogen peroxide [periplasm] => 2 Ferricytochrome c C42H52FeN8O6S2 [cytosol] + 2 H2O [periplasm]
   Genes: k141_35_89

15. Cadmium transport out via ABC system (CD2abc1), EC 3.6.3.3, 3.6.3.46
   ATP [cytosol] + Cadmium [cytosol] + H2O [cytosol] => ADP [cytosol] + Cadmium [extracellular space] + H+ [cytosol] + Phosphate [cytosol]
   Genes: k141_19_35 or k141_35_41
   Rhea 12132, 12133; MetaNetX MNXR96495

16. Cellobiose transport via ATP transporter (CELLBabc)
   ATP [cytosol] + Cellobiose [extracellular space] + H2O [cytosol] => ADP [cytosol] + Cellobiose [cytosol] + H+ [cytosol] + Phosphate [cytosol]
   Genes: k141_18_22
   MetaNetX MNXR96587

17. Choline sulfate transport in via ABC system (CHOLSabc_1)
   ATP [cytosol] + Choline sulfate [extracellular space] + H2O [cytosol] => ADP [cytosol] + Choline sulfate [cytosol] + H+ [cytosol] + Phosphate [cytosol]
   Genes: k141_25_137 or (k141_25_137 and k141_25_138)
   MetaNetX MNXR96706

18. L-carnitine transport via ABC system (CRNabc)
   ATP [cytosol] + L-Carnitine [extracellular space] + H2O [cytosol] => ADP [cytosol] + L-Carnitine [cytosol] + H+ [cytosol] + Phosphate [cytosol]
   Genes: k141_25_137 or (k141_118_30 and k141_25_138) or (k141_25_137 and k141_25_138)
   Rhea 38719, 38720; MetaNetX MNXR96905

19. L-cysteine transport via ABC system (CYSabc), EC 3.6.3.21
   ATP [cytosol] + L-Cysteine [extracellular space] + H2O [cytosol] => ADP [cytosol] + L-Cysteine [cytosol] + H+ [cytosol] + Phosphate [cytosol]
   Genes: k141_131_5 or k141_18_22 or k141_25_157 or k141_39_75
   Rhea 29783, 29784; MetaNetX MNXR97025

20. Cytidine transport in via proton symport (CYTDt2)
   Cytidine [extracellular space] + H+ [extracellular space] => Cytidine [cytosol] + H+ [cytosol]
   Genes: k141_128_61
   Rhea 29983, 29984; MetaNetX MNXR97044

21. Major Facilitator(MFS) TCDB:2.A.1.14.6 (Clt)
   Chloride [extracellular space] <=> Chloride [cytosol]
   Genes: k141_111_2 or k141_68_8
   Rhea 29823, 29824; MetaNetX MNXR96797

22. D-alanine transport via proton symport (DALAt2r)
   D-Alanine [extracellular space] + H+ [extracellular space] => D-Alanine [cytosol] + H+ [cytosol]
   Genes: k141_51_27
   Rhea 28903, 28904; MetaNetX MNXR97135

23. Dodecanoate transport via proton symport (DDCAt2pp)
   Dodecanoate (n-C12:0) [periplasm] + H+ [periplasm] => Dodecanoate (n-C12:0) [cytosol] + H+ [cytosol]
   MetaNetX MNXR97210

24. 5-Deoxy-D-ribose transport by diffusion (DRIBtex_1)
   5'-deoxyribose [cytosol] => 5'-deoxyribose [extracellular space]

25. D-serine transport via proton symport (DSERt2)
   H+ [extracellular space] + D-Serine [extracellular space] => H+ [cytosol] + D-Serine [cytosol]
   Genes: k141_51_27
   MetaNetX MNXR97798

26. 1-deoxy-d-xyluose transport (DXYLUDtex)
   1-deoxy-D-xylulose [extracellular space] <=> 1-deoxy-D-xylulose [periplasm]
   Rhea 28446, 28447; MetaNetX MNXR97833

27. Iron (II) transport via ABC system (FE2abc)
   ATP [cytosol] + Fe2+ [extracellular space] + H2O [cytosol] => ADP [cytosol] + Fe2+ [cytosol] + H+ [cytosol] + Phosphate [cytosol]
   Genes: k141_129_9 or k141_79_12 or k141_91_40 or (k141_91_39 and k141_91_40)
   MetaNetX MNXR99504

28. Iron (III) transport via ABC system (FE3abc), EC 3.6.3.30
   ATP [cytosol] + Iron (Fe3+) [extracellular space] + H2O [cytosol] => ADP [cytosol] + Iron (Fe3+) [cytosol] + H+ [cytosol] + Phosphate [cytosol]
   Genes: k141_106_6 or k141_131_66 or k141_91_40 or k141_99_8 or k141_99_9 or (k141_91_40 and k141_99_8) or (k141_99_8 and k141_99_9)
   Rhea 12332, 12333; MetaNetX MNXR99525

29. Iron  III  dicitrate transport via ABC system (FEDCabc)
   ATP [cytosol] + 2 Citrate [extracellular space] + Iron (Fe3+) [extracellular space] + H2O [cytosol] => ADP [cytosol] + 2 Citrate [cytosol] + Iron (Fe3+) [cytosol] + H+ [cytosol] + Phosphate [cytosol]
   Genes: k141_131_66 or k141_63_11 or k141_6_41 or (k141_131_66 and k141_91_39) or (k141_39_92 and k141_91_39) or (k141_6_41 and k141_91_39)
   MetaNetX MNXR99538

30. Folate transport via proton simport (FOLt)
   Folate [extracellular space] + H+ [extracellular space] => Folate [cytosol] + H+ [cytosol]
   MetaNetX MNXR99612

31. D-fructose transport in via proton symport (periplasm) (FRUt3)
   D-Fructose [periplasm] + H+ [periplasm] => D-Fructose [cytosol] + H+ [cytosol]
   Genes: k141_75_44
   MetaNetX MNXR99664

32. L-Fucose transport (transport mechanism unknown - evidence from biolog data) (FUC_L_Et)
   L-Fucose [extracellular space] <=> L-Fucose [cytosol]

33. Galactarate transport in via proton symport (GALCTRt2)
   D Galactarate [extracellular space] + H+ [extracellular space] => D Galactarate [cytosol] + H+ [cytosol]
   MetaNetX MNXR99962

34. D-Galactarate transport (transport mechanism unknown - evidence from biolog data) (GALCT_D_Et)
   D-Galactarate [extracellular space] <=> D-Galactarate [cytosol]

35. Galactomannan transport via ABC system (GALMAN4abc)
   ATP [cytosol] + Galactomannan(n=4 repeat units mannose, alpha-1,4 man) [extracellular space] + H2O [cytosol] => ADP [cytosol] + Galactomannan(n=4 repeat units mannose, alpha-1,4 man) [cytosol] + H+ [cytosol] + Phosphate [cytosol]
   Genes: k141_18_22
   MetaNetX MNXR99989

36. Galactomannan transport via ABC system (GALMAN6abc)
   ATP [cytosol] + Galactomannan(n=6 repeat units mannose, alpha-1,4 man) [extracellular space] + H2O [cytosol] => ADP [cytosol] + Galactomannan(n=6 repeat units mannose, alpha-1,4 man) [cytosol] + H+ [cytosol] + Phosphate [cytosol]
   Genes: k141_18_22
   MetaNetX MNXR99994

37. D-galacturonate transport via proton symport, reversible (GALURt2r)
   D-Galacturonate [extracellular space] + H+ [extracellular space] => D-Galacturonate [cytosol] + H+ [cytosol]
   Genes: k141_67_1
   MetaNetX MNXR100020

38. D galactose transport in via proton symport (GALt2)
   D-Galactose [extracellular space] + H+ [extracellular space] => D-Galactose [cytosol] + H+ [cytosol]
   Genes: k141_25_144 or k141_75_44
   Rhea 29019, 29020; MetaNetX MNXR100026

39. Glucomannan transport via ABC system (GLCMAN4abc)
   ATP [cytosol] + Glucomannan (n=4 repeat units, glc beta-1,4 man) [extracellular space] + H2O [cytosol] => ADP [cytosol] + Glucomannan (n=4 repeat units, glc beta-1,4 man) [cytosol] + H+ [cytosol] + Phosphate [cytosol]
   Genes: k141_18_22
   MetaNetX MNXR100182

40. Glucomannan transport via ABC system (GLCMAN6abc)
   ATP [cytosol] + Glucomannan (n=6 repeat units, glc beta-1,4 man) [extracellular space] + H2O [cytosol] => ADP [cytosol] + Glucomannan (n=6 repeat units, glc beta-1,4 man) [cytosol] + H+ [cytosol] + Phosphate [cytosol]
   Genes: k141_18_22
   MetaNetX MNXR100187

41. D-glucuronate transport via proton symport, reversible (GLCURt2r)
   D-Glucuronate [extracellular space] + H+ [extracellular space] => D-Glucuronate [cytosol] + H+ [cytosol]
   Genes: k141_67_1
   Rhea 28955, 28956; MetaNetX MNXR100234

42. L-glutamine transport via ABC system (GLNabc), EC 3.6.3.21
   ATP [cytosol] + L-Glutamine [extracellular space] + H2O [cytosol] => ADP [cytosol] + L-Glutamine [cytosol] + H+ [cytosol] + Phosphate [cytosol]
   Genes: k141_116_72 or k141_131_5 or k141_18_22 or k141_25_157 or k141_51_22 or (k141_25_157 and k141_75_19)
   Rhea 29895, 29896; MetaNetX MNXR100258

43. Glucan transport via ATP transporter (GLUCAN2abc)
   ATP [cytosol] + Beta-1,3/1,4-glucan (Barley, n=6, Glc beta1->3,4 Glc) [extracellular space] + H2O [cytosol] => ADP [cytosol] + Beta-1,3/1,4-glucan (Barley, n=6, Glc beta1->3,4 Glc) [cytosol] + H+ [cytosol] + Phosphate [cytosol]
   MetaNetX MNXR100279

44. Glucan transport via ATP transporter (GLUCANabc)
   ATP [cytosol] + Beta-1,3/1,4-glucan (Barley, n=4, Glc beta1->3,4 Glc) [extracellular space] + H2O [cytosol] => ADP [cytosol] + Beta-1,3/1,4-glucan (Barley, n=4, Glc beta1->3,4 Glc) [cytosol] + H+ [cytosol] + Phosphate [cytosol]
   MetaNetX MNXR100280

45. L-glutamate transport via ABC system (GLUabc), EC 3.6.3.21
   ATP [cytosol] + L-Glutamate [extracellular space] + H2O [cytosol] => ADP [cytosol] + L-Glutamate [cytosol] + H+ [cytosol] + Phosphate [cytosol]
   Genes: k141_116_72 or k141_125_30 or k141_131_5 or k141_18_22 or k141_25_157 or k141_65_43
   Rhea 29035, 29036; MetaNetX MNXR100299

46. Glycine betaine transport via ABC system (GLYBabc)
   ATP [cytosol] + Glycine betaine [extracellular space] + H2O [cytosol] => ADP [cytosol] + Glycine betaine [cytosol] + H+ [cytosol] + Phosphate [cytosol]
   Genes: k141_25_137 or (k141_118_30 and k141_25_138) or (k141_25_137 and k141_25_138) or (k141_25_137 and k141_25_138 and k141_25_139)
   Rhea 32783, 32784; MetaNetX MNXR100314

47. Glycine transport via ABC system (GLYabcpp)
   ATP [cytosol] + Glycine [periplasm] + H2O [cytosol] => ADP [cytosol] + Glycine [cytosol] + H+ [cytosol] + Phosphate [cytosol]
   Genes: k141_116_72 or k141_18_24
   MetaNetX MNXR100367

48. Glutathione transport (GTHRDt2_1)
   ATP [cytosol] + Reduced glutathione [extracellular space] + H2O [cytosol] => ADP [cytosol] + Reduced glutathione [cytosol] + H+ [cytosol] + Phosphate [cytosol]
   Genes: k141_116_72 or k141_18_22 or k141_39_75

49. H2s transport (diffusion) (H2St1)
   Hydrogen sulfide [cytosol] <=> Hydrogen sulfide [extracellular space]
   Genes: none (spontaneous)
   MetaNetX MNXR100494

50. Bicarbonate transport via ABC (HCO3abc)
   ATP [cytosol] + H2O [cytosol] + Bicarbonate [extracellular space] => ADP [cytosol] + H+ [cytosol] + Bicarbonate [cytosol] + Phosphate [cytosol]
   Genes: k141_65_42 and k141_65_43
   MetaNetX MNXR96227

51. Hexadecanoate transport via proton symport (HDCAt2pp)
   H+ [periplasm] + Hexadecanoate (n-C16:0) [periplasm] => H+ [cytosol] + Hexadecanoate (n-C16:0) [cytosol]
   MetaNetX MNXR100583

52. Heme transport via ABC system (HEMEti), EC 3.6.3.41
   ATP [cytosol] + H2O [cytosol] + Protoheme [extracellular space] => ADP [cytosol] + H+ [cytosol] + Protoheme [cytosol] + Phosphate [cytosol]
   Genes: k141_91_39
   Rhea 19261, 19262; MetaNetX MNXR100597

53. L-histidine transport via ABC system (HISabc), EC 3.6.3.21
   ATP [cytosol] + H2O [cytosol] + L-Histidine [extracellular space] => ADP [cytosol] + H+ [cytosol] + L-Histidine [cytosol] + Phosphate [cytosol]
   Genes: k141_131_5 or k141_18_22 or k141_25_157 or k141_6_41
   Rhea 29891, 29892; MetaNetX MNXR100644

54. Hydroxymethl pyrimidine phosphate ABC transport (HMPPtr)
   4-Amino-5-hydroxymethyl-2-methylpyrimidine [extracellular space] + ATP [cytosol] + H2O [cytosol] => 4-Amino-5-hydroxymethyl-2-methylpyrimidine [cytosol] + ADP [cytosol] + H+ [cytosol] + Phosphate [cytosol]
   Genes: k141_68_54 or k141_88_25

55. Ydroxyphenylacetate transport in via proton symporter (HPACt2r)
   4-Hydroxyphenylacetate [extracellular space] + H+ [extracellular space] => 4-Hydroxyphenylacetate [cytosol] + H+ [cytosol]
   Genes: k141_51_68
   MetaNetX MNXR95020

56. L-isoleucine transport via ABC system (ILEabc)
   ATP [cytosol] + H2O [cytosol] + L-Isoleucine [extracellular space] => ADP [cytosol] + H+ [cytosol] + L-Isoleucine [cytosol] + Phosphate [cytosol]
   Genes: k141_131_5 or k141_18_22 or k141_18_24 or k141_25_157
   Rhea 29819, 29820; MetaNetX MNXR100821

57. Inositol transport in via ABC transport (INSTabc)
   ATP [cytosol] + H2O [cytosol] + Myo-Inositol [extracellular space] => ADP [cytosol] + H+ [cytosol] + Myo-Inositol [cytosol] + Phosphate [cytosol]
   Genes: k141_125_30
   MetaNetX MNXR100846

58. Inositol transport in via proton symport (INSTt2)
   H+ [extracellular space] + Myo-Inositol [extracellular space] => H+ [cytosol] + Myo-Inositol [cytosol]
   Genes: k141_75_44
   MetaNetX MNXR100841

59. Inosine transport in via proton symport (INSt2)
   H+ [extracellular space] + Inosine [extracellular space] => H+ [cytosol] + Inosine [cytosol]
   Genes: k141_128_61
   Rhea 29963, 29964; MetaNetX MNXR100850

60. Lactose transport via ABC system (import) (LCTSabc)
   ATP [cytosol] + H2O [cytosol] + Lactose [extracellular space] => ADP [cytosol] + H+ [cytosol] + Lactose [cytosol] + Phosphate [cytosol]
   Genes: k141_18_22
   MetaNetX MNXR101024

61. Cysteate transport via ABC system (LCYSTabc)
   L-Cysteate [extracellular space] + ATP [cytosol] + H2O [cytosol] => L-Cysteate [cytosol] + ADP [cytosol] + H+ [cytosol] + Phosphate [cytosol]
   Genes: k141_91_48
   MetaNetX MNXR101033

62. L-leucine transport via ABC system (LEUabc)
   ATP [cytosol] + H2O [cytosol] + L-Leucine [extracellular space] => ADP [cytosol] + H+ [cytosol] + L-Leucine [cytosol] + Phosphate [cytosol]
   Genes: k141_131_5 or k141_18_22 or k141_18_24 or k141_25_157
   Rhea 29807, 29808; MetaNetX MNXR101054

63. L leucine reversible transport via proton symport (LEUt2r)
   H+ [extracellular space] + L-Leucine [extracellular space] => H+ [cytosol] + L-Leucine [cytosol]
   Genes: k141_125_46
   MetaNetX MNXR101055

64. Lipoate transport via proton symport (LIPOPBt)
   H+ [extracellular space] + Lipoate [extracellular space] => H+ [cytosol] + Lipoate [cytosol]
   Genes: k141_35_31

65. Laminoribiose transport via ABC-transporter (LMN2abc)
   ATP [cytosol] + H2O [cytosol] + Laminaribiose [extracellular space] => ADP [cytosol] + H+ [cytosol] + Laminaribiose [cytosol] + Phosphate [cytosol]
   MetaNetX MNXR101099

66. Malate HNa lactate antiporter (MALt10)
   2 H+ [extracellular space] + L-Lactate [cytosol] + L-Malate [extracellular space] + Sodium [cytosol] => 2 H+ [cytosol] + L-Lactate [extracellular space] + L-Malate [cytosol] + Sodium [extracellular space]
   Genes: k141_99_33
   MetaNetX MNXR101369

67. L malate reversible transport via proton symport (MALt2r)
   H+ [extracellular space] + L-Malate [extracellular space] => H+ [cytosol] + L-Malate [cytosol]
   Genes: k141_25_148
   MetaNetX MNXR101372

68. Mannobiose transport via ABC transporter (MANBabc)
   ATP [cytosol] + H2O [cytosol] + Mannobiose (beta-1,4) [extracellular space] => ADP [cytosol] + H+ [cytosol] + Mannobiose (beta-1,4) [cytosol] + Phosphate [cytosol]
   Genes: k141_18_22
   MetaNetX MNXR101393

69. Mannotriose transport via ABC transporter (MANTRabc)
   ATP [cytosol] + H2O [cytosol] + Mannotriose (beta-1,4) [extracellular space] => ADP [cytosol] + H+ [cytosol] + Mannotriose (beta-1,4) [cytosol] + Phosphate [cytosol]
   Genes: k141_18_22
   MetaNetX MNXR101398

70. Mannotetraose transport via ABC transporter (MANTTRabc)
   ATP [cytosol] + H2O [cytosol] + Mannotetraose [extracellular space] => ADP [cytosol] + H+ [cytosol] + Mannotetraose [cytosol] + Phosphate [cytosol]
   Genes: k141_18_22
   MetaNetX MNXR101399

71. L-Methionine S-oxide transport via ABC system (METSOX1abc)
   ATP [cytosol] + H2O [cytosol] + L-Methionine Sulfoxide [extracellular space] => ADP [cytosol] + H+ [cytosol] + L-Methionine Sulfoxide [cytosol] + Phosphate [cytosol]
   Genes: k141_106_4

72. L-Methionine R-oxide transport via ABC system (METSOX2abc)
   ATP [cytosol] + H2O [cytosol] + L-methionine-R-sulfoxide [extracellular space] => ADP [cytosol] + H+ [cytosol] + L-methionine-R-sulfoxide [cytosol] + Phosphate [cytosol]
   Genes: k141_106_4

73. L methionine R oxide transport via ABC system (METSRabc)
   ATP [cytosol] + H2O [cytosol] + L methionine R oxide [extracellular space] => ADP [cytosol] + H+ [cytosol] + L methionine R oxide [cytosol] + Phosphate [cytosol]
   Genes: k141_123_26 or k141_25_137
   MetaNetX MNXR101487

74. L methionine S oxide transport via ABC system (METSabc)
   ATP [cytosol] + H2O [cytosol] + L Methionine S oxide [extracellular space] => ADP [cytosol] + H+ [cytosol] + L Methionine S oxide [cytosol] + Phosphate [cytosol]
   Genes: k141_123_26 or k141_25_137
   MetaNetX MNXR101482

75. L-methionine transport via ABC system (METabc)
   ATP [cytosol] + H2O [cytosol] + L-Methionine [extracellular space] => ADP [cytosol] + H+ [cytosol] + L-Methionine [cytosol] + Phosphate [cytosol]
   Genes: k141_123_26 or k141_131_5 or k141_18_22 or k141_25_137 or k141_25_157 or (k141_106_4 and k141_25_157)
   Rhea 29779, 29780; MetaNetX MNXR101489

76. Methanesulfonate transport via ABC system (MSO3abc)
   ATP [cytosol] + H2O [cytosol] + Methanesulfonate [extracellular space] => ADP [cytosol] + H+ [cytosol] + Methanesulfonate [cytosol] + Phosphate [cytosol]
   Genes: k141_91_48
   MetaNetX MNXR101741

77. NADH: quinone oxidoreductas, NQR-type (NADHNQR)
   4 H+ [cytosol] + Sodium [cytosol] + NADH [cytosol] + Ubiquinone-8 [cytosol] => 3 H+ [periplasm] + Sodium [periplasm] + NAD+ [cytosol] + Ubiquinol-8 [cytosol]
   Genes: k141_65_10 and k141_65_11 and k141_65_12 and k141_65_7 and k141_65_8
   MetaNetX MNXR101878

78. Potassium/sodium symport system (periplasm) (NAKt2pp)
   Potassium [periplasm] + Sodium [periplasm] => Potassium [cytosol] + Sodium [cytosol]
   Genes: k141_75_40

79. Potassium transport via uniport (facilitated diffusion) (Kt1)
   Potassium [extracellular space] <=> Potassium [cytosol]
   Genes: k141_2_13
   Rhea 29463, 29464; MetaNetX MNXR100950

80. NAKtr
   Potassium [cytosol] + Sodium [extracellular space] => Potassium [extracellular space] + Sodium [cytosol]
   Genes: k141_49_120
   MetaNetX MNXR101907

81. Cadminum transport out via antiport (CD2t4)
   Cadmium [cytosol] + H+ [extracellular space] + Potassium [extracellular space] => Cadmium [extracellular space] + H+ [cytosol] + Potassium [cytosol]
   Genes: k141_65_4
   MetaNetX MNXR96498

82. Potassium ABC transporter (Kabc), EC 3.6.3.10, 3.6.3.12
   ATP [cytosol] + H2O [cytosol] + Potassium [extracellular space] => ADP [cytosol] + H+ [cytosol] + Potassium [cytosol] + Phosphate [cytosol]
   Genes: k141_35_77 or k141_65_121 or k141_65_122 or k141_65_123 or (k141_65_122 and k141_65_123) or (k141_65_121 and k141_65_122 and k141_65_123)
   Rhea 16777, 16778; MetaNetX MNXR100657

83. Zinc transport out via antiport (ZN2t4)
   H+ [extracellular space] + Potassium [extracellular space] + Zinc [cytosol] => H+ [cytosol] + Potassium [cytosol] + Zinc [extracellular space]
   Genes: k141_65_4
   MetaNetX MNXR105279

84. Zinc transport via ABC system (ZNabc), EC 3.6.3.5
   ATP [cytosol] + H2O [cytosol] + Zinc [extracellular space] => ADP [cytosol] + H+ [cytosol] + Phosphate [cytosol] + Zinc [cytosol]
   Genes: k141_19_35 or k141_39_92 or (k141_19_41 and k141_39_92)
   Rhea 29795, 29796; MetaNetX MNXR105281

85. Sodium proton antiporter (H:NA is 2) (NAt3_2)
   2 H+ [extracellular space] + Sodium [cytosol] => 2 H+ [cytosol] + Sodium [extracellular space]
   Genes: k141_65_2 or k141_99_33
   Rhea 29251, 29252; MetaNetX MNXR101915

86. Octadecanoate transport via proton symport (OCDCAt2pp)
   H+ [periplasm] + Octadecanoate (n-C18:0) [periplasm] => H+ [cytosol] + Octadecanoate (n-C18:0) [cytosol]
   MetaNetX MNXR102142

87. Octadecenoate transport via proton symport (OCDCEAt2pp)
   H+ [periplasm] + Octadecenoate (n-C18:1) [periplasm] => H+ [cytosol] + Octadecenoate (n-C18:1) [cytosol]
   MetaNetX MNXR102143

88. OXAt_1
   Oxalate [extracellular space] <=> Oxalate [cytosol]

89. PIMEtr
   Pimelate [extracellular space] => Pimelate [cytosol]
   MetaNetX MNXR102846

90. Phosphate transport via ABC system (PIabc), EC 3.6.3.27
   ATP [cytosol] + H2O [cytosol] + Phosphate [extracellular space] => ADP [cytosol] + H+ [cytosol] + 2 Phosphate [cytosol]
   Genes: k141_24_16 or k141_24_17 or k141_24_18 or k141_31_7 or (k141_24_16 and k141_24_17) or (k141_24_16 and k141_24_18) or (k141_24_16 and k141_24_17 and k141_24_18) or (k141_24_16 and k141_24_17 and k141_24_18 and k141_31_7)
   Rhea 24440, 24441; MetaNetX MNXR102870

91. Phosphate transport in/out via three Na+ symporter (PIt7)
   3 Sodium [extracellular space] + Phosphate [extracellular space] => 3 Sodium [cytosol] + Phosphate [cytosol]
   Genes: k141_51_10
   MetaNetX MNXR102874

92. Inorganic diphosphatase (sodium translocation) (PPANA)
   H2O [cytosol] + Sodium [cytosol] + Diphosphate [cytosol] => H+ [cytosol] + Sodium [extracellular space] + 2 Phosphate [cytosol]
   Genes: k141_116_60
   MetaNetX MNXR103072

93. Propanoyl phosphate transport (transport mechanism unknown - evidence from biolog data) (PPAP_Et)
   Propanoyl phosphate [extracellular space] <=> Propanoyl phosphate [cytosol]

94. Diphosphate transport in via ABC system (PPIabc)
   ATP [cytosol] + H2O [cytosol] + Diphosphate [extracellular space] => ADP [cytosol] + H+ [cytosol] + Phosphate [cytosol] + Diphosphate [cytosol]
   Genes: k141_24_16 and k141_24_17 and k141_24_18 and k141_31_7
   MetaNetX MNXR103111

95. L-proline transport via ABC system (PROabc)
   ATP [cytosol] + H2O [cytosol] + L-Proline [extracellular space] => ADP [cytosol] + H+ [cytosol] + Phosphate [cytosol] + L-Proline [cytosol]
   Genes: k141_131_5 or k141_131_66 or k141_18_22 or k141_25_157 or (k141_118_30 and k141_25_138) or (k141_25_137 and k141_25_138) or (k141_25_137 and k141_25_138 and k141_25_139)
   Rhea 29815, 29816; MetaNetX MNXR103210

96. Putrescine transport via ABC system (PTRCabc), EC 3.6.3.31
   ATP [cytosol] + H2O [cytosol] + Putrescine [extracellular space] => ADP [cytosol] + H+ [cytosol] + Phosphate [cytosol] + Putrescine [cytosol]
   Genes: k141_106_6 or (k141_106_3 and k141_106_4 and k141_106_6) or (k141_106_4 and k141_106_5 and k141_106_6) or (k141_106_3 and k141_106_4 and k141_106_5 and k141_106_6)
   Rhea 29995, 29996; MetaNetX MNXR103338

97. Raffinose transport in via proton symport (RAFFINt2)
   H+ [extracellular space] + Raffinose [extracellular space] => H+ [cytosol] + Raffinose [cytosol]
   MetaNetX MNXR103416

98. D-ribose transport via ABC system (RIBabc), EC 3.6.3.17
   ATP [cytosol] + H2O [cytosol] + D-Ribose [extracellular space] => ADP [cytosol] + H+ [cytosol] + Phosphate [cytosol] + D-Ribose [cytosol]
   Genes: k141_123_26 or k141_129_9
   Rhea 29903, 29904; MetaNetX MNXR104034

99. L-rhamnose transport (ATP-dependent) (RMNabc)
   ATP [cytosol] + H2O [cytosol] + L-Rhamnose [extracellular space] => ADP [cytosol] + H+ [cytosol] + Phosphate [cytosol] + L-Rhamnose [cytosol]
   Genes: k141_18_22
   MetaNetX MNXR104040

100. SALCt
   Salicylate [extracellular space] <=> Salicylate [cytosol]

101. L-serine transport via ABC system (periplasm) (SERabcpp)
   ATP [cytosol] + H2O [cytosol] + L-Serine [periplasm] => ADP [cytosol] + H+ [cytosol] + Phosphate [cytosol] + L-Serine [cytosol]
   Genes: k141_18_24
   MetaNetX MNXR104351

102. SKMt2
   H+ [extracellular space] + Shikimate [extracellular space] => H+ [cytosol] + Shikimate [cytosol]
   Rhea 28971, 28972; MetaNetX MNXR104393

103. Siderophore Mediated Iron Acquisition: Staphyloferrin A transport via ABC (SMIA1abc)
   ATP [cytosol] + H2O [cytosol] + Iron bound extracellular staphyloferrin B [extracellular space] => ADP [cytosol] + Fe2+ [cytosol] + H+ [cytosol] + Phosphate [cytosol] + Staphyloferrin B [cytosol]
   Genes: k141_91_40

104. STFRNBt
   Staphyloferrin B [cytosol] => Staphyloferrin B [extracellular space]

105. Siderophore Mediated Iron Acquisition: Staphyloferrin B transport via ABC (SMIA2abc)
   ATP [cytosol] + H2O [cytosol] + Iron bound extracellular staphyloferrin A [extracellular space] => ADP [cytosol] + Fe2+ [cytosol] + H+ [cytosol] + Phosphate [cytosol] + Staphyloferrin A [cytosol]
   Genes: k141_91_39 and k141_91_40

106. Siderophore Mediated Iron Acquisition: Staphyloferrin A export (SMIA1Eabc)
   ATP [cytosol] + H2O [cytosol] + Staphyloferrin A [cytosol] => ADP [cytosol] + H+ [cytosol] + Phosphate [cytosol] + Staphyloferrin A [extracellular space]
   Genes: k141_91_40

107. Sulfate transport in via proton symport (SO4t2)
   H+ [extracellular space] + Sulfate [extracellular space] => H+ [cytosol] + Sulfate [cytosol]
   Genes: k141_107_16
   Rhea 28574, 28575; MetaNetX MNXR104466

108. Spermidine transport via ABC system (SPMDabc), EC 3.6.3.31
   ATP [cytosol] + H2O [cytosol] + Spermidine [extracellular space] => ADP [cytosol] + H+ [cytosol] + Phosphate [cytosol] + Spermidine [cytosol]
   Genes: k141_106_4 or k141_106_6 or (k141_106_3 and k141_106_4 and k141_106_6) or (k141_106_4 and k141_106_5 and k141_106_6)
   Rhea 29999, 30000; MetaNetX MNXR104494

109. Sulfate transport via ABC system (SULabc), EC 3.6.3.25
   ATP [cytosol] + H2O [cytosol] + Sulfate [extracellular space] => ADP [cytosol] + H+ [cytosol] + Phosphate [cytosol] + Sulfate [cytosol]
   Genes: k141_107_16 or k141_39_75 or k141_65_43
   Rhea 10192, 10193; MetaNetX MNXR104655

110. Sulfur diffusion (St)
   Sulfur [extracellular space] <=> Sulfur [cytosol]
   Genes: none (spontaneous)
   MetaNetX MNXR138845

111. D-tartrate transport (transport mechanism unknown - evidence from biolog data) (TARTR_D_Et)
   D-tartrate [extracellular space] <=> D-tartrate [cytosol]

112. Taurine transport via ABC system (TAURabc), EC 3.6.3.36
   ATP [cytosol] + H2O [cytosol] + Taurine [extracellular space] => ADP [cytosol] + H+ [cytosol] + Phosphate [cytosol] + Taurine [cytosol]
   Genes: k141_18_22 or k141_68_54 or k141_91_48 or (k141_65_42 and k141_65_43)
   Rhea 14613, 14614; MetaNetX MNXR104732

113. Thymidine transport in via proton symport (THMDt2)
   H+ [extracellular space] + Thymidine [extracellular space] => H+ [cytosol] + Thymidine [cytosol]
   Genes: k141_128_61
   Rhea 29955, 29956; MetaNetX MNXR104818

114. Thiamine transport via ABC system (THMabc)
   ATP [cytosol] + H2O [cytosol] + Thiamin [extracellular space] => ADP [cytosol] + H+ [cytosol] + Phosphate [cytosol] + Thiamin [cytosol]
   Genes: k141_68_54 or k141_88_25
   MetaNetX MNXR138862

115. L threonine reversible transport via proton symport (THRt2r)
   H+ [extracellular space] + L-Threonine [extracellular space] => H+ [cytosol] + L-Threonine [cytosol]
   Genes: k141_44_27
   Rhea 28883, 28884; MetaNetX MNXR104850

116. Thiosulfate transport via ABC system (TSULabc), EC 3.6.3.25
   ATP [cytosol] + H2O [cytosol] + Thiosulfate [extracellular space] => ADP [cytosol] + H+ [cytosol] + Phosphate [cytosol] + Thiosulfate [cytosol]
   Genes: k141_39_75
   Rhea 29871, 29872; MetaNetX MNXR104964

117. Tetradecanoate transport via proton symport (TTDCAt2pp)
   H+ [periplasm] + Tetradecanoate (n-C14:0) [periplasm] => H+ [cytosol] + Tetradecanoate (n-C14:0) [cytosol]
   MetaNetX MNXR104971

118. Urate permease (URATEt_1)
   H+ [extracellular space] + Urate [extracellular space] => H+ [cytosol] + Urate [cytosol]
   Genes: k141_106_7 or k141_123_56
   MetaNetX MNXR105146

119. Uracil transport in via proton symport (URAt2)
   H+ [extracellular space] + Uracil [extracellular space] => H+ [cytosol] + Uracil [cytosol]
   Genes: k141_106_7 or k141_123_56
   Rhea 29239, 29240; MetaNetX MNXR105148

120. L-valine transport via ABC system (VALabc)
   ATP [cytosol] + H2O [cytosol] + L-Valine [extracellular space] => ADP [cytosol] + H+ [cytosol] + Phosphate [cytosol] + L-Valine [cytosol]
   Genes: k141_131_5 or k141_18_22 or k141_18_24 or k141_25_157
   Rhea 29803, 29804; MetaNetX MNXR105187

121. L valine reversible transport via proton symport (VALt2r)
   H+ [extracellular space] + L-Valine [extracellular space] => H+ [cytosol] + L-Valine [cytosol]
   Genes: k141_125_46
   MetaNetX MNXR105188

122. Xanthine transport in via proton symport (XANt2)
   H+ [extracellular space] + Xanthine [extracellular space] => H+ [cytosol] + Xanthine [cytosol]
   Genes: k141_123_56
   Rhea 29663, 29664; MetaNetX MNXR105227

123. Xylotriose ABC transport (XYL3abc)
   ATP [cytosol] + H2O [cytosol] + Xylotriose [extracellular space] => ADP [cytosol] + H+ [cytosol] + Phosphate [cytosol] + Xylotriose [cytosol]
   MetaNetX MNXR105250

124. Oligo-xylan ABC transport (XYLANabc)
   ATP [cytosol] + H2O [cytosol] + Xylan (4 backbone units, 1 glcur side chain) [extracellular space] => ADP [cytosol] + H+ [cytosol] + Phosphate [cytosol] + Xylan (4 backbone units, 1 glcur side chain) [cytosol]
   Genes: k141_18_22
   MetaNetX MNXR105251

125. Xylobiose ABC transport (XYLBabc)
   ATP [cytosol] + H2O [cytosol] + Xylobiose [extracellular space] => ADP [cytosol] + H+ [cytosol] + Phosphate [cytosol] + Xylobiose [cytosol]
   MetaNetX MNXR105252

126. D-xylose transport via ABC system (XYLabc)
   ATP [cytosol] + H2O [cytosol] + D-Xylose [extracellular space] => ADP [cytosol] + H+ [cytosol] + Phosphate [cytosol] + D-Xylose [cytosol]
   Genes: k141_123_10 or k141_18_22
   Rhea 29899, 29900; MetaNetX MNXR105268

127. D-xylose transport in via proton symport (XYLt2)
   H+ [extracellular space] + D-Xylose [extracellular space] => H+ [cytosol] + D-Xylose [cytosol]
   Genes: k141_75_44
   Rhea 28959, 28960; MetaNetX MNXR105271

128. Acetoin transport via ABC system (ACTNabc)
   R Acetoin [extracellular space] + ATP [cytosol] + H2O [cytosol] => R Acetoin [cytosol] + ADP [cytosol] + H+ [cytosol] + Phosphate [cytosol]
   Genes: k141_81_66 or (k141_118_30 and k141_75_34)
   MetaNetX MNXR95424

129. Acetoin efflux  via ABC system (ACTNabc1)
   R Acetoin [cytosol] + ATP [cytosol] + H2O [cytosol] => R Acetoin [extracellular space] + ADP [cytosol] + H+ [cytosol] + Phosphate [cytosol]
   Genes: k141_118_30 and k141_75_34
   MetaNetX MNXR95425

130. Choline transport via ABC system (CHLabc)
   ATP [cytosol] + Choline [extracellular space] + H2O [cytosol] => ADP [cytosol] + Choline [cytosol] + H+ [cytosol] + Phosphate [cytosol]
   Genes: k141_25_137 or (k141_118_30 and k141_25_138) or (k141_25_137 and k141_25_138)
   Rhea 38715, 38716; MetaNetX MNXR96691

131. T00114b (CHLabc_rev)
   ATP [cytosol] + Choline [cytosol] + H2O [cytosol] => ADP [cytosol] + Choline [extracellular space] + H+ [cytosol] + Phosphate [cytosol]
   Genes: k141_118_30 and k141_25_138

132. Cobalt (Co+2) transport via diffusion (extracellular to cytoplasm) (COBALTt5)
   Co2+ [cytosol] <=> Co2+ [extracellular space]
   Genes: k141_65_4 or k141_68_59 or k141_68_72
   Rhea 28578, 28579; MetaNetX MNXR96821

133. Cobalt transport via ABC system (COabc)
   ATP [cytosol] + Co2+ [extracellular space] + H2O [cytosol] => ADP [cytosol] + Co2+ [cytosol] + H+ [cytosol] + Phosphate [cytosol]
   Genes: k141_107_18 or k141_18_22 or k141_68_54
   Rhea 32779, 32780; MetaNetX MNXR96862

134. Copper transport via ABC system (Cuabc), EC 3.6.3.4
   ATP [cytosol] + Copper [extracellular space] + H2O [cytosol] => ADP [cytosol] + Copper [cytosol] + H+ [cytosol] + Phosphate [cytosol]
   Genes: k141_35_41
   Rhea 10376, 10377; MetaNetX MNXR96952

135. Copper export via ATPase (Cut1), EC 3.6.3.4
   ATP [cytosol] + Copper [cytosol] + H2O [cytosol] => ADP [cytosol] + Copper [extracellular space] + H+ [cytosol] + Phosphate [cytosol]
   Genes: k141_35_41
   Rhea 10376, 10377; MetaNetX MNXR96950

136. D-methionine transport via ABC system (METDabc)
   ATP [cytosol] + H2O [cytosol] + D-Methionine [extracellular space] => ADP [cytosol] + H+ [cytosol] + D-Methionine [cytosol] + Phosphate [cytosol]
   Genes: k141_123_26 or k141_131_5 or k141_25_137 or k141_25_157 or (k141_106_4 and k141_25_137) or (k141_116_72 and k141_25_138)
   Rhea 29767, 29768; MetaNetX MNXR101472

137. Methionine antiporter (METte)
   H+ [extracellular space] + D-Methionine [cytosol] => H+ [cytosol] + D-Methionine [extracellular space]
   Genes: k141_65_2

138. Magnesium transport via ABC system (MG2abc), EC 3.6.3.2
   ATP [cytosol] + H2O [cytosol] + Magnesium [extracellular space] => ADP [cytosol] + H+ [cytosol] + Magnesium [cytosol] + Phosphate [cytosol]
   Genes: k141_68_72
   Rhea 10260, 10261; MetaNetX MNXR101505

139. Magnesium transport in/out via permease (no H+) (MGt5)
   Magnesium [cytosol] <=> Magnesium [extracellular space]
   Genes: k141_31_118 or k141_65_22 or k141_65_4 or k141_68_59 or k141_68_72
   Rhea 29827, 29828; MetaNetX MNXR101507

140. Manganese transport via ABC system (MNabc), EC 3.6.3.35
   ATP [cytosol] + H2O [cytosol] + Manganese [extracellular space] => ADP [cytosol] + H+ [cytosol] + Manganese [cytosol] + Phosphate [cytosol]
   Genes: k141_39_92 or k141_94_9 or (k141_19_41 and k141_39_92)
   Rhea 17365, 17366; MetaNetX MNXR101680

141. Mn2t
   2 H+ [extracellular space] + Manganese [cytosol] => 2 H+ [cytosol] + Manganese [extracellular space]
   Genes: k141_6_6

142. Manganese transport in via proton symport (MNt2)
   H+ [extracellular space] + Manganese [extracellular space] => H+ [cytosol] + Manganese [cytosol]
   Genes: k141_6_6
   Rhea 29007, 29008; MetaNetX MNXR101681

143. Molybdate transport via ABC system (MOBDabc), EC 3.6.3.29
   ATP [cytosol] + H2O [cytosol] + Molybdate [extracellular space] => ADP [cytosol] + H+ [cytosol] + Molybdate [cytosol] + Phosphate [cytosol]
   Genes: k141_129_9 or k141_18_22
   Rhea 22020, 22021; MetaNetX MNXR101689

144. T06232b (MOBDabc_rev), EC 3.6.3.29
   ATP [cytosol] + H2O [cytosol] + Molybdate [cytosol] => ADP [cytosol] + H+ [cytosol] + Molybdate [extracellular space] + Phosphate [cytosol]
   Genes: k141_129_9

145. Nickel transport via ABC system (NIabc), EC 3.6.3.24
   ATP [cytosol] + H2O [cytosol] + Nickel [extracellular space] => ADP [cytosol] + H+ [cytosol] + Nickel [cytosol] + Phosphate [cytosol]
   Genes: k141_116_72
   Rhea 15557, 15558; MetaNetX MNXR101959

146. Nickel transport in/out via permease(noH+) (NIt5)
   Nickel [cytosol] <=> Nickel [extracellular space]
   Genes: k141_68_59
   Rhea 29831, 29832; MetaNetX MNXR101958